AGORA 1.03 Actinomyces urogenitalis DSM 15434: Arginine and proline metabolism
Organism: Actinomyces urogenitalis DSM 15434
22 reactions and 17 genes.

reaction | equation | compartment | EC | gene rule | PMID
ACOTA: acetylornithine transaminase | N(2)-acetyl-L-ornithine + 2-Oxoglutarate ⇌ 2-acetamido-5-oxopentanoate + L-glutamate(1-) | cytosol | 2.6.1.11 | 525246.3.peg.1140 | -
GLU5K: glutamate 5-kinase | ATP + L-glutamate(1-) → ADP + L-Glutamate 5-phosphate | cytosol | 2.7.2.11 | 525246.3.peg.2114 | -
G5SDr: Glutamate-5-semialdehyde dehydrogenase, reversible | L-Glutamate 5-phosphate + proton + Nicotinamide adenine dinucleotide phosphate - reduced ⇌ L-Glutamate 5-semialdehyde + Nicotinamide adenine dinucleotide phosphate + hydrogenphosphate | cytosol | - | 525246.3.peg.2115 | -
ORNTAC: ornithine transacetylase | N(2)-acetyl-L-ornithine + L-glutamate(1-) ⇌ N-acetyl-L-glutamate(2-) + Ornithine | cytosol | 2.3.1.35 | 525246.3.peg.1138 | -
ACGK: acetylglutamate kinase | N-acetyl-L-glutamate(2-) + ATP → N-acetyl-L-gamma-glutamyl phosphate(3-) + ADP | cytosol | 2.7.2.8 | 525246.3.peg.1139 | -
HYPSUCORNS: putative succinylornthine synthesis (hypothetical reaction) | Ornithine + Succinate → Water + N2-Succinyl-L-ornithine | cytosol | - | - | -
SUCORNTC: N-succinyl-L-ornithine transcarbamylase | Carbamoyl phosphate + N2-Succinyl-L-ornithine → hydrogenphosphate + N-succinyl-L-citrulline | cytosol | - | - | -
SUCCITRDSs: N-succinyl-L-citrulline desuccinylase (spontaneous) | Water + N-succinyl-L-citrulline → L-citrulline + proton + Succinate | cytosol | - | - | -
ORNCD: ornithine cyclodeaminase | Ornithine → Ammonium + L-proline | cytosol | 4.3.1.12 | 525246.3.peg.969 | -
P5CRyr: L-ProlineNADP+ 5-oxidoreductase | Nicotinamide adenine dinucleotide phosphate + L-proline ⇌ 1-Pyrroline-5-carboxylate + 2 proton + Nicotinamide adenine dinucleotide phosphate - reduced | cytosol | - | 525246.3.peg.968 | -
PRO1x: L-ProlineNAD+ 5-Oxidoreductase | Nicotinamide adenine dinucleotide + L-proline → 1-Pyrroline-5-carboxylate + 2 proton + Nicotinamide adenine dinucleotide - reduced | cytosol | 1.5.1.2, 1.5.99.8 | g.1979.peg.2011 | -
PROD2: Proline Dehydrogenase | Flavin adenine dinucleotide oxidized + L-proline → 1-Pyrroline-5-carboxylate + Flavin adenine dinucleotide reduced + proton | cytosol | 1.5.-.-, 1.5.99.8 | g.1979.peg.296 | -
ARGDA: Arginine deiminase | L-argininium(1+) + Water → L-citrulline + Ammonium | cytosol | - | g.1979.peg.857 or g.1979.peg.857 | -
CBMKr: Carbamate kinase | ATP + carbon dioxide + Ammonium ⇌ ADP + Carbamoyl phosphate + 2 proton | cytosol | 2.7.2.2 | g.1979.peg.2103 | -
ACOCT: N-acetylornithine carbamoyltransferase | N(2)-acetyl-L-ornithine + Carbamoyl phosphate → N-Acetyl-L-citrulline + hydrogenphosphate | cytosol | - | 525246.3.peg.1169 | -
EHGLAT: L-Erythro-4-Hydroxyglutamate:2-Oxoglutarate Aminotransferase | 2-Oxoglutarate + erythro-4-hydroxy-L-glutamate(1-) → 4-hydroxy-2-oxoglutarate(2-) + L-glutamate(1-) | cytosol | 2.6.1.23 | g.1979.peg.1952 | -
DDPGA: 2-dehydro-3-deoxy-phosphogluconate aldolase | 4-hydroxy-2-oxoglutarate(2-) ⇌ glyoxylate + pyruvate | cytosol | 4.1.3.16, 4.1.3.42 | ((g.1979.peg.1248 or g.1979.peg.204) and (g.1979.peg.204 or g.1979.peg.1248)) or (g.1979.peg.1248 or g.1979.peg.204) | -
GGGABADr: gamma-glutamyl-gamma aminobutyric acid dehydrogenase | gamma-glutamyl-gamma-butyraldehyde + Water + Nicotinamide adenine dinucleotide phosphate ⇌ gamma-glutamyl-gamma aminobutyric acid + 2 proton + Nicotinamide adenine dinucleotide phosphate - reduced | cytosol | 1.2.1.- | g.1979.peg.1312 | -
GGGABARr: Gamma-glutamyl-gamma aminobutyric acid dehydrogenase, NAD | gamma-glutamyl-gamma-butyraldehyde + Water + Nicotinamide adenine dinucleotide ⇌ gamma-glutamyl-gamma aminobutyric acid + 2 proton + Nicotinamide adenine dinucleotide - reduced | cytosol | - | g.1979.peg.1312 | -
MTAN: methylthioadenosine nucleosidase | 5-Methylthioadenosine + Water → 5-Methylthio-D-ribose + Adenine | cytosol | 3.2.2.16, 3.2.2.9 | g.1979.peg.7 and g.1979.peg.7 | -
PROD3: Proline dehydrogenase (trans-4-Hydroxy-L-proline) | trans-4-hydroxy-L-proline + Flavin adenine dinucleotide oxidized ⇌ L-1-Pyrroline-3-hydroxy-5-carboxylate + Flavin adenine dinucleotide reduced + proton | cytosol | - | g.1979.peg.296 | -
SADH: Succinylarginine dihydrolase | 2 Water + 2 proton + N2-Succinyl-L-arginine → carbon dioxide + 2 Ammonium + N2-Succinyl-L-ornithine | cytosol | 3.5.3.23 | g.1979.peg.857 | -